C_beijerinckii_791 (DriesClose/Validation-PaRMMoSaHN): L-tryptophan degradation IV (via indole-3-lactate)
Organism: an organism or community that the file does not name
9 reactions and 4 genes.

- 2-Oxoglutarate + L-Tryptophan <=> L-Glutamate + Indolepyruvate in the cytosol. L-Tryptophan:2-oxoglutarate aminotransferase (EC 2.6.1.1, 2.6.1.57, 2.6.1.27), encoded by HFBJIN_09260 or HFBJIN_21080 or HFBJIN_22180.
- 2-Oxoglutarate + 5-Hydroxy-L-tryptophan <=> L-Glutamate + 5-Hydroxyindolepyruvate in the cytosol. 5-Hydroxy-L-tryptophan:2-oxoglutarate aminotransferase (EC 2.6.1.1, 2.6.1.57, 2.6.1.27), encoded by HFBJIN_09260 or HFBJIN_21080 or HFBJIN_22180.
- NAD + Indolelactate <=> H+ + NADH + Indolepyruvate in the cytosol. Indolelactate:NAD+ oxidoreductase (EC 1.1.1.110, 1.1.1.222), encoded by HFBJIN_08140.
- NAD + PLCT <=> H+ + NADH + Phenylpyruvate in the cytosol. Phenyllactate:NAD+ oxidoreductase (EC 1.1.1.110, 1.1.1.222), encoded by HFBJIN_08140.
- NADP + PLCT <=> H+ + NADPH + Phenylpyruvate in the cytosol. Phenyllactate:NADP+ oxidoreductase (EC 1.1.1.110, 1.1.1.222), encoded by HFBJIN_08140.
- NAD + HPL <=> H+ + NADH + p-hydroxyphenylpyruvate in the cytosol. 4-hydroxyphenyllactate:NAD+ oxidoreductase (EC 1.1.1.110, 1.1.1.222), encoded by HFBJIN_08140.
- NAD + (R)-3-(4-Hydroxyphenyl)lactate <=> H+ + NADH + p-hydroxyphenylpyruvate in the cytosol. (R)-3-(4-hydroxyphenyl)lactate:NAD+ 2-oxidoreductase (EC 1.1.1.110, 1.1.1.222), encoded by HFBJIN_08140.
- NADP + HPL <=> H+ + NADPH + p-hydroxyphenylpyruvate in the cytosol. 4-Hydroxyphenyllactate:NADP+ oxidoreductase (EC 1.1.1.110, 1.1.1.222), encoded by HFBJIN_08140.
- NADP + (R)-3-(4-Hydroxyphenyl)lactate <=> H+ + NADPH + p-hydroxyphenylpyruvate in the cytosol. (R)-3-(4-hydroxyphenyl)lactate:NADP+ 2-oxidoreductase (EC 1.1.1.110, 1.1.1.222), encoded by HFBJIN_08140.

Genes: HFBJIN_09260, HFBJIN_21080, HFBJIN_22180, HFBJIN_08140